A KEGG organism pathway
Organism: Candidatus Profftella armatura (Diaphorina cf. continua) (Prokaryotes > Bacteria > Betaproteobacteria > Profftella)
Genes are placed on KEGG's reference pathway by orthology. The organism may not use every step.
Only part of this genome's gene assignments is listed here.

## Reactions
* L-Selenomethionine => Selenomethionyl-tRNA(Met). ATP + L-Selenomethionine + tRNA(Met) <=> AMP + Diphosphate + Selenomethionyl-tRNA(Met) (R04773, EC 6.1.1.10). Catalysed by methionyl-tRNA synthetase: metG (PADco_1450).
* Selenite => Hydrogen selenide. Hydrogen selenide + 3 NADP+ + 3 H2O <=> Selenite + 3 NADPH + 5 H+ (R03596, EC 1.8.1.9). Catalysed by thioredoxin reductase (NADPH): trxB_1 (PADco_0930), trxB_2 (PADco_3350).
* Methylselenic acid => Methaneselenol. 2 NADPH + 2 H+ + Methylselenic acid <=> 2 NADP+ + 2 H2O + Methaneselenol (R09372, EC 1.8.1.9). Catalysed by thioredoxin reductase (NADPH): trxB_1, trxB_2.

Name of this pathway: Selenocompound metabolism - Candidatus Profftella armatura (Diaphorina cf. continua)
KEGG pathway parm00450
Class: Metabolism > Metabolism of other amino acids
